One subsystem of Clostridium_sp_L2_50_kbase_refined (hzauzqy/Exogenous-Nutrients), a genome-scale metabolic model of an organism or community that the file does not name: 37 reactions and 26 genes.

1. Adenylate Kinase, EC 2.7.4.3
   AMP + ATP <=> 2 ADP  (cytosol)
   Genes: Clostridium_sp._L2-50.fna_assembly.RAST.CDS.372

2. adenylate kinase (dTTP)
   AMP + dTTP <=> ADP + dTDP  (cytosol)

3. adenylate kinase (Inorganic triphosphate), EC 2.7.4.3
   AMP + triphosphate(5-) <=> ADP + Diphosphate  (cytosol)
   Genes: Clostridium_sp._L2-50.fna_assembly.RAST.CDS.372

4. ADPribose Diphosphatase, EC 3.6.1.13
   ADPribose + H2O => AMP + 2 H+ + alpha-D-Ribose 5-phosphate  (cytosol)
   Genes: Clostridium_sp._L2-50.fna_assembly.RAST.CDS.1817

5. Ap4A Hydrolase, Asymmetrically, EC 3.6.1.17, 3.6.1.61
   P(1),P(4)-bis(5-adenosyl) tetraphosphate(4-) + H2O => AMP + ATP + 2 H+  (cytosol)
   Genes: Clostridium_sp._L2-50.fna_assembly.RAST.CDS.1855

6. 3, 5-Bisphosphate Nucleotidase, EC 3.1.3.7, 3.1.3.97
   H2O + adenosine 3,5-bismonophosphate(4-) => AMP + phosphate  (cytosol)

7. CTP Synthase (NH3), EC 6.3.4.2
   ATP + Ammonium + UTP => ADP + CTP + 2 H+ + phosphate  (cytosol)
   Genes: Clostridium_sp._L2-50.fna_assembly.RAST.CDS.1712

8. ribonucleoside-triphosphate reductase (CTP), EC 1.17.4.2
   CTP + Reduced thioredoxin => dCTP + H2O + Oxidized thioredoxin  (cytosol)
   Genes: Clostridium_sp._L2-50.fna_assembly.RAST.CDS.2396

9. Cytidylate Kinase (CMP), EC 2.7.4.14, 2.7.4.25
   ATP + CMP <=> ADP + CDP  (cytosol)
   Genes: Clostridium_sp._L2-50.fna_assembly.RAST.CDS.1262 or Clostridium_sp._L2-50.fna_assembly.RAST.CDS.801 or Clostridium_sp._L2-50.fna_assembly.RAST.CDS.327 or Clostridium_sp._L2-50.fna_assembly.RAST.CDS.1918 or Clostridium_sp._L2-50.fna_assembly.RAST.CDS.1846

10. Cytidylate Kinase (dCMP), EC 2.7.4.13, 2.7.4.14, 2.7.4.25
   ATP + dCMP <=> ADP + dCDP  (cytosol)
   Genes: Clostridium_sp._L2-50.fna_assembly.RAST.CDS.1918 or Clostridium_sp._L2-50.fna_assembly.RAST.CDS.1846 or Clostridium_sp._L2-50.fna_assembly.RAST.CDS.1262 or Clostridium_sp._L2-50.fna_assembly.RAST.CDS.801 or Clostridium_sp._L2-50.fna_assembly.RAST.CDS.327

11. Deoxyguanylate Kinase (dGMP:ATP), EC 2.7.4.12, 2.7.4.13, 2.7.4.8
   ATP + dGMP <=> ADP + dGDP  (cytosol)
   Genes: Clostridium_sp._L2-50.fna_assembly.RAST.CDS.1291

12. Deoxyuridine Phosphorylase, EC 2.4.2.1, 2.4.2.2, 2.4.2.3
   Deoxyuridine + phosphate <=> 2-Deoxy-D-ribose 1-phosphate + uracil  (cytosol)
   Genes: Clostridium_sp._L2-50.fna_assembly.RAST.CDS.1959

13. 5-Nucleotidase (dAMP), EC 3.1.3.5, 3.1.3.89
   dAMP(2-) + H2O => 2-deoxyadenosine + phosphate  (cytosol)
   Genes: Clostridium_sp._L2-50.fna_assembly.RAST.CDS.1599

14. 5-Nucleotidase (dGMP), EC 3.1.3.5, 3.1.3.89
   dGMP + H2O => Deoxyguanosine + phosphate  (cytosol)
   Genes: Clostridium_sp._L2-50.fna_assembly.RAST.CDS.1599

15. nucleoside-triphosphatase (GTP), EC 3.6.1.15, 3.6.1.5, 3.6.5.1
   GTP + H2O => GDP + H+ + phosphate  (cytosol)
   Genes: Clostridium_sp._L2-50.fna_assembly.RAST.CDS.1301 or Clostridium_sp._L2-50.fna_assembly.RAST.CDS.1051

16. Nucleoside Triphosphate Pyrophosphorylase (dITP), EC 3.6.1.-, 3.6.1.66
   dITP(4-) + H2O => 2-deoxyinosine 5-phosphate(2-) + H+ + Diphosphate  (cytosol)
   Genes: Clostridium_sp._L2-50.fna_assembly.RAST.CDS.817

17. Nucleoside Triphosphate Pyrophosphorylase (XTP), EC 3.6.1.-, 3.6.1.66
   H2O + XTP => H+ + Diphosphate + Xanthosine 5-phosphate  (cytosol)
   Genes: Clostridium_sp._L2-50.fna_assembly.RAST.CDS.817

18. GMP Synthase, EC 6.3.5.2
   ATP + L-glutamine + H2O + Xanthosine 5-phosphate => AMP + L-glutamate + GMP + 2 H+ + Diphosphate  (cytosol)
   Genes: Clostridium_sp._L2-50.fna_assembly.RAST.CDS.2205 or Clostridium_sp._L2-50.fna_assembly.RAST.CDS.2205

19. Guanylate Kinase (GMP:ATP), EC 2.7.4.8
   ATP + GMP <=> ADP + GDP  (cytosol)
   Genes: Clostridium_sp._L2-50.fna_assembly.RAST.CDS.1291

20. guanylate kinase (GMPdATP), EC 2.7.4.8
   dATP + GMP <=> dADP + GDP  (cytosol)
   Genes: Clostridium_sp._L2-50.fna_assembly.RAST.CDS.1291

21. ATP:AMP Phosphotransferase Ec:2.7.4.11
   ATP + dAMP(2-) <=> ADP + dADP  (cytosol)
   Genes: Clostridium_sp._L2-50.fna_assembly.RAST.CDS.372

22. 5-Nucleotidase (GMP), EC 3.1.3.5
   GMP + H2O => Guanosine + phosphate  (cytosol)
   Genes: Clostridium_sp._L2-50.fna_assembly.RAST.CDS.1599

23. 5-Nucleotidase (XMP), EC 3.1.3.5
   H2O + Xanthosine 5-phosphate => phosphate + xanthosine  (cytosol)
   Genes: Clostridium_sp._L2-50.fna_assembly.RAST.CDS.1599

24. Purine-Nucleoside Phosphorylase (Xanthosine), EC 2.4.2.-, 2.4.2.1
   phosphate + xanthosine <=> alpha-D-Ribose 1-phosphate + Xanthine  (cytosol)
   Genes: Clostridium_sp._L2-50.fna_assembly.RAST.CDS.1959

25. Purine-Nucleoside Phosphorylase (Adenosine), EC 2.4.2.1
   Adenosine + phosphate <=> Adenine + alpha-D-Ribose 1-phosphate  (cytosol)
   Genes: Clostridium_sp._L2-50.fna_assembly.RAST.CDS.1959

26. Nucleoside Triphosphate Pyrophosphorylase (ITP), EC 3.6.1.-, 3.6.1.8, 3.6.1.9
   H2O + ITP(3-) => H+ + IMP + Diphosphate  (cytosol)
   Genes: Clostridium_sp._L2-50.fna_assembly.RAST.CDS.817

27. Adenylosuccinate Synthase, EC 6.3.4.4
   L-aspartate + GTP + IMP => N6-(1,2-Dicarboxyethyl)-AMP + GDP + 2 H+ + phosphate  (cytosol)
   Genes: Clostridium_sp._L2-50.fna_assembly.RAST.CDS.1462

28. IMP Dehydrogenase, EC 1.1.1.205
   H2O + IMP + NAD+ => H+ + NADH + Xanthosine 5-phosphate  (cytosol)
   Genes: Clostridium_sp._L2-50.fna_assembly.RAST.CDS.922

29. guanosine-3,5-bis(diphosphate) 3-diphosphatase, EC 3.1.7.2
   H2O + Guanosine 3,5-bis(diphosphate) => GDP + Diphosphate  (cytosol)
   Genes: Clostridium_sp._L2-50.fna_assembly.RAST.CDS.1742 or Clostridium_sp._L2-50.fna_assembly.RAST.CDS.1167

30. Ribonucleoside-Diphosphate Reductase (GDP), EC 1.17.4.1
   GDP + Reduced thioredoxin => dGDP + H2O + Oxidized thioredoxin  (cytosol)
   Genes: Clostridium_sp._L2-50.fna_assembly.RAST.CDS.680 or Clostridium_sp._L2-50.fna_assembly.RAST.CDS.1866

31. ribonucleoside-triphosphate reductase (ATP), EC 1.17.4.2
   ATP + Reduced thioredoxin => dATP + H2O + Oxidized thioredoxin  (cytosol)
   Genes: Clostridium_sp._L2-50.fna_assembly.RAST.CDS.2396

32. ribonucleoside-triphosphate reductase (GTP), EC 1.17.4.2
   GTP + Reduced thioredoxin => dGTP + H2O + Oxidized thioredoxin  (cytosol)
   Genes: Clostridium_sp._L2-50.fna_assembly.RAST.CDS.2396

33. ribonucleoside-triphosphate reductase (UTP), EC 1.17.4.2
   Reduced thioredoxin + UTP => dUTP + H2O + Oxidized thioredoxin  (cytosol)
   Genes: Clostridium_sp._L2-50.fna_assembly.RAST.CDS.2396

34. Thymidylate Synthase, EC 2.1.1.45
   dUMP + 5,10-Methylenetetrahydrofolate => 7,8-Dihydrofolate + dTMP  (cytosol)
   Genes: Clostridium_sp._L2-50.fna_assembly.RAST.CDS.1783

35. DTMP Kinase, EC 2.7.4.12, 2.7.4.13, 2.7.4.9
   ATP + dTMP => ADP + dTDP  (cytosol)
   Genes: Clostridium_sp._L2-50.fna_assembly.RAST.CDS.1254

36. UMP Kinase, EC 2.7.4.14, 2.7.4.22, 2.7.4.4
   ATP + UMP <=> ADP + UDP  (cytosol)
   Genes: Clostridium_sp._L2-50.fna_assembly.RAST.CDS.1310

37. ATP:dUMP Phosphotransferase
   ATP + dUMP <=> ADP + dUDP  (cytosol)
   Genes: Clostridium_sp._L2-50.fna_assembly.RAST.CDS.1254

Genes: Clostridium_sp._L2-50.fna_assembly.RAST.CDS.372, Clostridium_sp._L2-50.fna_assembly.RAST.CDS.1817, Clostridium_sp._L2-50.fna_assembly.RAST.CDS.1462, Clostridium_sp._L2-50.fna_assembly.RAST.CDS.1855, Clostridium_sp._L2-50.fna_assembly.RAST.CDS.1712, Clostridium_sp._L2-50.fna_assembly.RAST.CDS.1262, Clostridium_sp._L2-50.fna_assembly.RAST.CDS.801, Clostridium_sp._L2-50.fna_assembly.RAST.CDS.327, Clostridium_sp._L2-50.fna_assembly.RAST.CDS.1918, Clostridium_sp._L2-50.fna_assembly.RAST.CDS.1846, Clostridium_sp._L2-50.fna_assembly.RAST.CDS.1291, Clostridium_sp._L2-50.fna_assembly.RAST.CDS.1254, Clostridium_sp._L2-50.fna_assembly.RAST.CDS.1959, Clostridium_sp._L2-50.fna_assembly.RAST.CDS.2205, Clostridium_sp._L2-50.fna_assembly.RAST.CDS.922, Clostridium_sp._L2-50.fna_assembly.RAST.CDS.1599, Clostridium_sp._L2-50.fna_assembly.RAST.CDS.1301, Clostridium_sp._L2-50.fna_assembly.RAST.CDS.1051, Clostridium_sp._L2-50.fna_assembly.RAST.CDS.817, Clostridium_sp._L2-50.fna_assembly.RAST.CDS.1742, Clostridium_sp._L2-50.fna_assembly.RAST.CDS.1167, Clostridium_sp._L2-50.fna_assembly.RAST.CDS.680, Clostridium_sp._L2-50.fna_assembly.RAST.CDS.1866, Clostridium_sp._L2-50.fna_assembly.RAST.CDS.2396, Clostridium_sp._L2-50.fna_assembly.RAST.CDS.1783, Clostridium_sp._L2-50.fna_assembly.RAST.CDS.1310

Subsystem: Nucleotide interconversion